Carbon fixation in photosynthetic organisms in Corynebacterium urealyticum DSM 7111
Subsystem of Path2Models BMID000000142317, a genome-scale metabolic model of Corynebacterium urealyticum DSM 7111. It holds 17 reactions and 13 genes.
The model assigns no subsystems; reactions are grouped by the KEGG pathway of their KEGG reaction, so a group may be only a fragment of its pathway. Arrows are two-way because the pipeline did not curate directions.

1. D-fructose-1,6-bisphosphate D-glyceraldehyde-3-phosphate-lyase (glycerone-phosphate-forming), EC 4.1.2.13
   D-fructofuranose 1,6-bisphosphate(4-) <-> D-glyceraldehyde 3-phosphate + glycerone phosphate  (intracellular)
   Genes: CU7111_1723

2. D-glyceraldehyde-3-phosphate:NAD+ oxidoreductase (phosphorylating), EC 1.2.1.12, 1.2.1.13, 1.2.1.59
   H(+) + NADH(2-) + 3-phosphonato-D-glyceroyl phosphate(4-) <-> D-glyceraldehyde 3-phosphate + NAD(+) + phosphate  (intracellular)
   Genes: CU7111_0555 or CU7111_0974

3. D-glyceraldehyde-3-phosphate aldose-ketose-isomerase, EC 5.3.1.1
   glycerone phosphate <-> D-glyceraldehyde 3-phosphate  (intracellular)
   Genes: CU7111_0976

4. Sedoheptulose-7-phosphate:D-glyceraldehyde-3-phosphate glycolaldehyde transferase, EC 2.2.1.1
   sedoheptulose 7-phosphate(2-) + D-glyceraldehyde 3-phosphate <-> D-xylulose 5-phosphate(2-) + D-ribose 5-phosphate  (intracellular)
   Genes: CU7111_0982

5. D-ribose-5-phosphate aldose-ketose-isomerase, EC 5.3.1.20, 5.3.1.6
   D-ribulose 5-phosphate(2-) <-> D-ribose 5-phosphate  (intracellular)
   Genes: CU7111_1362

6. D-Ribulose-5-phosphate 3-epimerase, EC 5.1.3.1
   D-xylulose 5-phosphate(2-) <-> D-ribulose 5-phosphate(2-)  (intracellular)
   Genes: CU7111_0964

7. D-Fructose 6-phosphate:D-glyceraldehyde-3-phosphate glycolaldehyde transferase, EC 2.2.1.1
   D-xylulose 5-phosphate(2-) + D-erythrose 4-phosphate(2-) <-> D-glyceraldehyde 3-phosphate + beta-D-fructofuranose 6-phosphate(2-)  (intracellular)
   Genes: CU7111_0982

8. D-glyceraldehyde-3-phosphate:NADP+ oxidoreductase (phosphorylating), EC 1.2.1.13, 1.2.1.59
   H(+) + 3-phosphonato-D-glyceroyl phosphate(4-) + NADPH <-> NADP(+) + D-glyceraldehyde 3-phosphate + phosphate  (intracellular)
   Genes: CU7111_0555 or CU7111_0974

9. (S)-malate:NADP+ oxidoreductase, EC 1.1.1.299, 1.1.1.82
   H(+) + oxaloacetate + NADPH <-> NADP(+) + (S)-malate  (intracellular)
   Genes: CU7111_1356

10. (S)-malate:NAD+ oxidoreductase, EC 1.1.1.299, 1.1.1.37, 1.1.1.38
   H(+) + NADH(2-) + oxaloacetate <-> NAD(+) + (S)-malate  (intracellular)
   Genes: CU7111_1356

11. D-Fructose-1,6-bisphosphate 1-phosphohydrolase, EC 3.1.3.11
   H2O + D-fructofuranose 1,6-bisphosphate(4-) <-> beta-D-fructofuranose 6-phosphate(2-) + phosphate  (intracellular)
   Genes: CU7111_0605 or CU7111_0726

12. Sedoheptulose 1,7-bisphosphate D-glyceraldehyde-3-phosphate-lyase, EC 4.1.2.-, 4.1.2.13
   D-erythrose 4-phosphate(2-) + glycerone phosphate <-> sedoheptulose 1,7-bisphosphate(4-)  (intracellular)
   Genes: CU7111_1723

13. ATP:3-phospho-D-glycerate 1-phosphotransferase, EC 2.7.2.3
   3-phosphonato-D-glyceroyl phosphate(4-) + ADP <-> 3-phospho-D-glycerate + ATP  (intracellular)
   Genes: CU7111_0975

14. L-Alanine:2-oxoglutarate aminotransferase, EC 2.6.1.2
   pyruvate + L-glutamate <-> 2-oxoglutarate + L-alanine zwitterion  (intracellular)
   Genes: CU7111_1767

15. L-Aspartate:2-oxoglutarate aminotransferase, EC 2.6.1.1
   oxaloacetate + L-glutamate <-> 2-oxoglutarate + L-aspartate(1-)  (intracellular)
   Genes: CU7111_1767

16. ATP:oxaloacetate carboxy-lyase (transphosphorylating;phosphoenolpyruvate-forming), EC 4.1.1.49
   CO(2) + ADP + phosphoenolpyruvate <-> ATP + oxaloacetate  (intracellular)
   Genes: CU7111_0179

17. phosphate:oxaloacetate carboxy-lyase (adding phosphate;phosphoenolpyruvate-forming), EC 4.1.1.31
   H(+) + oxaloacetate + phosphate <-> CO(2) + H2O + phosphoenolpyruvate  (intracellular)
   Genes: CU7111_0179